Pathway: Amino sugar and nucleotide sugar metabolism - Xanthomonas sp. GW
KEGG pathway xag00520
Organism: Xanthomonas sp. GW (Prokaryotes > Bacteria > other Gammaproteobacteria > Xanthomonas)
Genes are placed on KEGG's reference pathway by orthology. The organism may not use every step.
Class: Metabolism > Glycan biosynthesis and metabolism

[UDP-MurNAc biosynthesis, Fru-6P => UDP-MurNAc (module M00995, complete in this genome)]
(1) D-Fructose 6-phosphate => D-Glucosamine 6-phosphate. L-Glutamine + D-Fructose 6-phosphate <=> L-Glutamate + D-Glucosamine 6-phosphate (R00768, EC 2.6.1.16). Catalysed by glutamine---fructose-6-phosphate transaminase (isomerizing): HEP73_00807, HEP73_03719.
(2) D-Glucosamine 6-phosphate <=> alpha-D-Glucosamine 1-phosphate. alpha-D-Glucosamine 1-phosphate <=> D-Glucosamine 6-phosphate (R02060, EC 5.4.2.10). Catalysed by phosphoglucosamine mutase: HEP73_02800.
(3) alpha-D-Glucosamine 1-phosphate => N-Acetyl-alpha-D-glucosamine 1-phosphate. Acetyl-CoA + alpha-D-Glucosamine 1-phosphate <=> CoA + N-Acetyl-alpha-D-glucosamine 1-phosphate (R05332, EC 2.3.1.157). Catalysed by bifunctional UDP-N-acetylglucosamine pyrophosphorylase / glucosamine-1-phosphate N-acetyltransferase: HEP73_03736.
(4) N-Acetyl-alpha-D-glucosamine 1-phosphate => UDP-N-acetyl-alpha-D-glucosamine. UTP + N-Acetyl-alpha-D-glucosamine 1-phosphate <=> Diphosphate + UDP-N-acetyl-alpha-D-glucosamine (R00416, EC 2.7.7.23). Catalysed by bifunctional UDP-N-acetylglucosamine pyrophosphorylase / glucosamine-1-phosphate N-acetyltransferase: HEP73_03736.
(5) UDP-N-acetyl-alpha-D-glucosamine => UDP-N-acetyl-3-(1-carboxyvinyl)-D-glucosamine. Phosphoenolpyruvate + UDP-N-acetyl-alpha-D-glucosamine <=> UDP-N-acetyl-3-(1-carboxyvinyl)-D-glucosamine + Orthophosphate (R00660, EC 2.5.1.7). Catalysed by UDP-N-acetylglucosamine 1-carboxyvinyltransferase: murA (HEP73_01377).
(6) UDP-N-acetyl-3-(1-carboxyvinyl)-D-glucosamine => UDP-N-acetylmuramate. UDP-N-acetylmuramate + NAD+ <=> UDP-N-acetyl-3-(1-carboxyvinyl)-D-glucosamine + NADH + H+ (R03191, EC 1.3.1.98). Catalysed by UDP-N-acetylmuramate dehydrogenase: HEP73_02455. Alternatively: UDP-N-acetylmuramate + NADP+ <=> UDP-N-acetyl-3-(1-carboxyvinyl)-D-glucosamine + NADPH + H+ (R03192, EC 1.3.1.98). Catalysed by UDP-N-acetylmuramate dehydrogenase: HEP73_02455.

[UDP-MurNAc biosynthesis, anhMurNAc => UDP-MurNAc (module M00996, complete in this genome)]
(1) 1,6-Anhydro-N-acetyl-beta-muramate => N-Acetylmuramic acid 6-phosphate. ATP + 1,6-Anhydro-N-acetyl-beta-muramate + H2O <=> ADP + N-Acetylmuramic acid 6-phosphate (R12755, EC 2.7.1.170). Catalysed by anhydro-N-acetylmuramic acid kinase: HEP73_00478.
(2) N-Acetylmuramic acid 6-phosphate => N-Acetylmuramate. N-Acetylmuramic acid 6-phosphate + H2O <=> N-Acetylmuramate + Orthophosphate (R11785, EC 3.1.3.105). Catalysed by N-acetyl-D-muramate 6-phosphate phosphatase: HEP73_02699.
(3) N-Acetylmuramate => N-Acetylmuramic acid alpha-1-phosphate. N-Acetylmuramate + ATP <=> N-Acetylmuramic acid alpha-1-phosphate + ADP (R11024, EC 2.7.1.221). Catalysed by N-acetylmuramate 1-kinase: HEP73_01389.
(4) N-Acetylmuramic acid alpha-1-phosphate => UDP-N-acetylmuramate. N-Acetylmuramic acid alpha-1-phosphate + UTP <=> UDP-N-acetylmuramate + Diphosphate (R11025, EC 2.7.7.99). Catalysed by N-acetyl-alpha-D-muramate 1-phosphate uridylyltransferase: HEP73_01388.

[UDP-Glc biosynthesis, Glc => UDP-Glc (module M00549, complete in this genome)]
(1) alpha-D-Glucose => alpha-D-Glucose 6-phosphate. ATP + alpha-D-Glucose <=> ADP + alpha-D-Glucose 6-phosphate (R01786, EC 2.7.1.2). Catalysed by glucokinase: HEP73_01271, HEP73_02619.
(2) alpha-D-Glucose 6-phosphate <=> D-Glucose 1-phosphate. D-Glucose 1-phosphate <=> alpha-D-Glucose 6-phosphate (R00959, EC 5.4.2.2). Catalysed by phosphomannomutase / phosphoglucomutase: HEP73_00472, xanA (HEP73_03658).
(3) D-Glucose 1-phosphate <=> UDP-glucose. UTP + D-Glucose 1-phosphate <=> Diphosphate + UDP-glucose (R00289, EC 2.7.7.9). Catalysed by UTP--glucose-1-phosphate uridylyltransferase: HEP73_02042.

[GDP-Man biosynthesis, Fru-6P => GDP-Man (module M01000, complete in this genome)]
(1) D-Fructose 6-phosphate <=> D-Mannose 6-phosphate. D-Mannose 6-phosphate <=> D-Fructose 6-phosphate (R00772, EC 5.3.1.8). Catalysed by mannose-1-phosphate guanylyltransferase / mannose-6-phosphate isomerase: xanB (HEP73_03659).
(2) D-Mannose 6-phosphate <=> D-Mannose 1-phosphate (R01818, EC 5.4.2.8). Catalysed by phosphomannomutase / phosphoglucomutase: HEP73_00472, xanA.
(3) D-Mannose 1-phosphate <=> GDP-mannose. GTP + D-Mannose 1-phosphate <=> Diphosphate + GDP-mannose (R00885, EC 2.7.7.13). Catalysed by mannose-1-phosphate guanylyltransferase / mannose-6-phosphate isomerase: xanB.

[UDP-GlcA/GalA biosynthesis, UDP-Glc => UDP-GlcA => UDP-GalA (module M00999, complete in this genome)]
(1) UDP-glucose => UDP-glucuronate. UDP-glucose + H2O + 2 NAD+ <=> UDP-glucuronate + 2 NADH + 2 H+ (R00286, EC 1.1.1.22). Catalysed by UDPglucose 6-dehydrogenase: HEP73_01927.
(2) UDP-glucuronate <=> UDP-D-galacturonate (R01385, EC 5.1.3.6). Catalysed by UDP-glucuronate 4-epimerase: HEP73_04295.

[Further reactions]
UDP-N-acetyl-alpha-D-glucosamine <=> UDP-N-acetyl-D-mannosamine (R00420, EC 5.1.3.14). Catalysed by UDP-N-acetylglucosamine 2-epimerase (non-hydrolysing): HEP73_03599.
N-Acetyl-D-glucosamine 6-phosphate => D-Glucosamine 6-phosphate. N-Acetyl-D-glucosamine 6-phosphate + H2O <=> D-Glucosamine 6-phosphate + Acetate (R02059, EC 3.5.1.25). Catalysed by N-acetylglucosamine-6-phosphate deacetylase: HEP73_00808.
N-Acetyl-D-glucosamine => N-Acetyl-alpha-D-glucosamine 1-phosphate. N-Acetyl-D-glucosamine + ATP <=> N-Acetyl-alpha-D-glucosamine 1-phosphate + ADP (R08968, EC 2.7.1.162, 2.7.1.-). Catalysed by N-acetylmuramate 1-kinase: HEP73_01389.
Chitobiose => N-Acetyl-D-glucosamine. Chitobiose + H2O <=> 2 N-Acetyl-D-glucosamine (R00022, EC 3.2.1.52). Catalysed by beta-N-acetylhexosaminidase: HEP73_02974; hexosaminidase: HEP73_01267.
alpha-D-Glucose 6-phosphate <=> beta-D-Fructose 6-phosphate (R02740, EC 5.3.1.9). Catalysed by glucose-6-phosphate isomerase: HEP73_02469.
alpha-D-Glucose 6-phosphate <=> D-Fructose 6-phosphate (R13199, EC 5.3.1.9). Catalysed by glucose-6-phosphate isomerase: HEP73_02469.
D-Glucose 1-phosphate => dTDP-glucose. dTTP + D-Glucose 1-phosphate <=> Diphosphate + dTDP-glucose (R02328, EC 2.7.7.24). Catalysed by glucose-1-phosphate thymidylyltransferase: HEP73_03662.
1,4-beta-D-Xylan => D-Xylose. D-Xylose + 1,4-beta-D-Xylan <=> 1,4-beta-D-Xylan + H2O (R01433, EC 3.2.1.37). Catalysed by xylan 1,4-beta-xylosidase: HEP73_02854, xylB (HEP73_04372).
Arabinan => L-Arabinose. Arabinan + H2O <=> Arabinan + L-Arabinose (R01762, EC 3.2.1.55). Catalysed by alpha-L-arabinofuranosidase: HEP73_03022; arabinoxylan arabinofuranohydrolase: xynD (HEP73_02077).
D-Mannose => D-Mannose 6-phosphate. Protein N(pi)-phospho-L-histidine + D-Mannose <=> Protein histidine + D-Mannose 6-phosphate (R02630, EC 2.7.1.191). Catalysed by mannose PTS system EIIA component: HEP73_01365.
D-Fructose => D-Fructose 6-phosphate. ATP + D-Fructose <=> ADP + D-Fructose 6-phosphate (R00760, EC 2.7.1.4). Catalysed by fructokinase: HEP73_04017.

[Modules complete in this genome]
UDP-Glc biosynthesis, Glc => UDP-Glc (M00549)
UDP-GlcNAc biosynthesis, prokaryotes, Fru-6P => UDP-GlcNAc (M00909)
UDP-MurNAc biosynthesis, Fru-6P => UDP-MurNAc (M00995)
UDP-GlcA/GalA biosynthesis, UDP-Glc => UDP-GlcA => UDP-GalA (M00999)
UDP-MurNAc biosynthesis, anhMurNAc => UDP-MurNAc (M00996)
GDP-Man biosynthesis, Fru-6P => GDP-Man (M01000)
